Glycerolipid metabolism in an organism or community that the file does not name
Subsystem of 166488Maize_C4GEM_vs1.0 (rtsantos3/RiceMM), a genome-scale metabolic model of an organism or community that the file does not name. It holds 10 reactions.
The model file names no subsystems; reactions are grouped by the subsystem or pathway that their identifiers have in BiGG, VMH, KEGG or MetaCyc, so a group may be only a fragment of its pathway.

1. glycerol kinase, putative (R00847_c)
   ATP_c + Glycerol => ADP_c + sn-Glycerol 3-phosphate  (cytosol )

2. glycerol-3-phosphate acyltransferase, chloroplast (ATS1) (R00851_c)
   sn-Glycerol 3-phosphate + Acyl-CoA => 1-Acyl-sn-glycerol 3-phosphate + CoA_c  (cytosol )

3. phospholipid/glycerol acyltransferase family protein (R02241_c)
   1-Acyl-sn-glycerol 3-phosphate + Acyl-CoA => Phosphatidate + CoA_c  (cytosol )

4. alcohol dehydrogenase, putative (R01036_c)
   Glycerol + NAD+ <=> D-Glyceraldehyde + NADH + H+_c  (cytosol )

5. aldehyde dehydrogenase, mitochondrial (ALDH3) (R01752_c)
   D-Glyceraldehyde + NAD+ + H2O_c <=> D-Glycerate_c + NADH + H+_c  (cytosol )

6. diacylglycerol kinase (ATDGK1) (R02240_c)
   ATP_c + 1,2-Diacyl-sn-glycerol => ADP_c + Phosphatidate  (cytosol )

7. 1,2-diacylglycerol 3-beta-galactosyltransferase, putative / monogalactosyldiacylglycerol synthase, putative / MGDG synthase, putative (R02691_c)
   UDP-D-galactose + 1,2-Diacyl-sn-glycerol => UDP + 1,2-Diacyl-3-beta-D-galactosyl-sn-glycerol  (cytosol )

8. xyloglucan fucosyltransferase, putative (FUT7) (R04377_c)
   3-D-Glucosyl-1,2-diacylglycerol + UDP-glucose => Diglucosyl-diacylglycerol + UDP  (cytosol )

9. alpha-galactosidase, putative / melibiase, putative / alpha-D-galactoside galactohydrolase, putative (R04470_c)
   Digalactosyl-diacylglycerol + H2O_c => 1,2-Diacyl-3-beta-D-galactosyl-sn-glycerol + Galactose  (cytosol )

10. UDP-sulfoquinovose:DAG sulfoquinovosyltransferase (sulfolipid synthase) (SQD2) (R06867_c)
   UDP-6-sulfoquinovose + Diacylglycerol => Sulfoquinovosyldiacylglycerol + UDP  (cytosol )